Cardiolipin Biosynthesis CL(14:0/18:0/18:1(9Z)/18:1(9Z)) (SMP0008391, PW009249)

Organism: Saccharomyces cerevisiae
Category: Metabolic

Reactions
1. Hydrogen Ion + Glycerone phosphate + NADPH => NADP + Glycerol 3-phosphate
2. (2E)-Hexadecenoyl-CoA + Glycerol 3-phosphate => Coenzyme A + 1-palmitoylglycerol 3-phosphate; catalysed by Glycerol-3-phosphate O-acyltransferase (GPT2, SCT1)
3. Palmityl-CoA + 1-palmitoylglycerol 3-phosphate => Coenzyme A + PA(14:0/18:0); catalysed by oleoyl-CoA: lysophosphatidate acyltransferase (LOA1, ALE1, TGL4, SLC1, TGL5)
4. Transport: PA(14:0/18:0) [Mitochondrial Outer Membrane] => PA(14:0/18:0) [Inner Membrane]; transporter: Ups1/Mdm35p heterodimer (UPS1, MDM35)
5. Transport: PA(14:0/18:0) [Endoplasmic Reticulum] => PA(14:0/18:0) [Mitochondrial Outer Membrane]; transporter: ERMES COMPLEX (MMM1, MDM12, MDM10, MDM34)
6. Cytidine triphosphate + Hydrogen Ion + PA(14:0/18:0) => CDP-DG(14:0/18:0) + Pyrophosphate; catalysed by Phosphatidate cytidylyltransferase (CDS1, TAM41); EC 2.7.7.41
7. CDP-DG(14:0/18:0) + Glycerol 3-phosphate => Cytidine monophosphate + Hydrogen Ion + PGP(14:0/18:0); catalysed by CDP-diacylglycerol--glycerol-3-phosphate 3-phosphatidyltransferase (PGS1); EC 2.7.8.5
8. Water + PGP(14:0/18:0) => PG(14:0/18:0) + Phosphate; catalysed by Phosphatidylglycerophosphatase GEP4, mitochondrial (GEP4); EC 3.1.3.27
9. CDP-DG(18:1(9Z)/18:1(9Z)) + PG(14:0/18:0) => Cytidine monophosphate + Hydrogen Ion + CL(14:0/18:0/18:1(9Z)/18:1(9Z)); catalysed by Cardiolipin synthase (CMP-forming) (CRD1); EC 2.7.8.41
10. CL(14:0/18:0/18:1(9Z)/18:1(9Z)) => CL(14:0/18:0/18:1(9Z)/18:1(9Z)) (the change is not specified)
11. CL(14:0/18:0/18:1(9Z)/18:1(9Z)) => 1-MLCL(0:0/16:0/16:0/16:0); catalysed by lipase Cldp1 (CENPK1137D_3078)
12. 1-MLCL(0:0/16:0/16:0/16:0) => 2-MLCL(16:0/16:0/16:0/0:0)
13. 2-MLCL(16:0/16:0/16:0/0:0) => 2-MLCL(16:0/16:0/16:0/0:0) (the change is not specified)
14. 2-MLCL(16:0/16:0/16:0/0:0) => CL(14:0/18:0/18:1(9Z)/18:1(9Z)); catalysed by transacylase Taz1p (CENPK1137D_1833)

Proteins
Glycerol-3-phosphate O-acyltransferase 2 (GPT2, P36148); Glycerol-3-phosphate O-acyltransferase 1 (SCT1, P32784); acyl-CoA:lyso-phospholipid acyltransferase (ALE1, Q08548); Probable 1-acyl-sn-glycerol-3-phosphate acyltransferase (SLC1, P33333); Lipase 4 (TGL4, P36165); Lysophosphatidic acid:oleoyl-CoA acyltransferase 1 (LOA1, Q06508); Lipase 5 (TGL5, Q12043); CDP-diacylglycerol--glycerol-3-phosphate 3-phosphatidyltransferase (PGS1, P25578); Phosphatidate cytidylyltransferase, mitochondrial (TAM41, P53230); Phosphatidylglycerophosphatase GEP4, mitochondrial (GEP4, P38812); Protein UPS1, mitochondrial (UPS1, Q05776); Mitochondrial distribution and morphology protein 34 (MDM34, P53083); Phosphatidate cytidylyltransferase (CDS1, P38221); Mitochondrial distribution and morphology protein 35 (MDM35, O60200); Maintenance of mitochondrial morphology protein 1 (MMM1, P41800); Mitochondrial distribution and morphology protein 10 (MDM10, P18409); Mitochondrial distribution and morphology protein 12 (MDM12, Q92328); Cardiolipin synthase (CMP-forming) (CRD1, Q07560); lipase Cldp1 (CENPK1137D_3078, N1P9W4); transacylase Taz1p (CENPK1137D_1833, N1NWI7)

Metabolites
(2E)-Hexadecenoyl-CoA; 1-MLCL(0:0/16:0/16:0/16:0); 1-palmitoylglycerol 3-phosphate; 2-MLCL(16:0/16:0/16:0/0:0); CDP-DG(14:0/18:0); CDP-DG(18:1(9Z)/18:1(9Z)); CL(14:0/18:0/18:1(9Z)/18:1(9Z)); Coenzyme A; Cytidine monophosphate; Cytidine triphosphate; Glycerol 3-phosphate; Glycerone phosphate; Hydrogen Ion; NADP; NADPH; PA(14:0/18:0); PG(14:0/18:0); PGP(14:0/18:0); Palmityl-CoA; Phosphate; Pyrophosphate; Water

Description
The biosynthesis of cardiolipin (CL) begins in the endoplasmic reticulum. Glycerone phosphate interacts with an NADPH resulting in the release of NADP and glycerol 3-phosphate. Glycerol 3-phosphate reacts with glycerol-3-phosphate O-acyltransferase resulting in the release of 1-acyl-sn-glycerol 3-phosphate (lysophosphatidic acid or LysoPA). The resulting compound reacts with an acyl-CoA via lysophosphatidate acyltransferase, resulting in the release of a phosphatidic acid (PA or 1,2-diacyl-sn-glycerol 3-phosphate). Phosphatidic acid is transported to the mitochondrial outer membrane. Once in, it gets transported into the mitochondrial inner membrane. The phosphatidic acid reacts with cytidine triphosphate through a phosphatidate cytidyltransferase resulting in the release of a CDP-diacylglycerol (CDP-DG). The resulting compound reacts with a glycerol 3-phosphate through a CDP-diacylglycerol-glycerol-3-phosphate 3-phosphatidyltransferase resulting in the release of cytidine monophosphate and phosphatidylglycerophosphate (PGP). PGP reacts with phosphatidylglycerophosphatase GEP4 resulting in the release of phosphatidylglycerol (PG). PG reacts with a CDP-DG through a cardiolipin synthase resulting in the release of CL and cytidine monophosphate. Cardiolipin remodelling begins with the removal of an acyl chain to form 1-monolysocardiolipin (1-MLCL) via the lipase Cld1p. This is followed by the enzyme Taz1p transferring an acyl chain from a phospholipid (e.g. phosphatidylcholine) to reform cardiolipin.